One subsystem of AGORA2 Weissella koreensis KACC 15510, a genome-scale metabolic model of Weissella koreensis KACC 15510, version 2.01: 95 reactions and 9 genes.

1. 14-methyl-hexa-decanoyl-ACP[acyl-carrier-protein] transferase, EC 2.3.1.180
   14-methyl-hexa-decanoyl-ACP + CoA ⇌ acyl carrier protein + fa12coa,Anteiso-C17:0 CoA Anteisoheptadecanoyl-CoA  (cytosol)
   MetaNetX MNXR53361

2. 2-methylbutanoyl-CoA[acyl-carrier-protein] transferase, EC 2.3.1.180
   2-methylbutanoyl-CoA(4-) + acyl carrier protein ⇌ 2-methylbutanoyl-ACP,2-methylbutyryl-ACP + CoA  (cytosol)
   MetaNetX MNXR53357

3. 15-methyl-hexa-decanoyl-ACP[acyl-carrier-protein] transferase, EC 2.3.1.180
   15-methyl-hexa-decanoyl-ACP + CoA ⇌ acyl carrier protein + fa11coa, Iso-C17:0 CoA Isoheptadecanoyl-CoA  (cytosol)
   MetaNetX MNXR53363

4. 3-methylbutanoyl-CoA[acyl-carrier-protein] transferase, EC 2.3.1.180
   acyl carrier protein + Isovaleryl-CoA ⇌ 3-methylbutanoyl-ACP,isovaleryl-ACP + CoA  (cytosol)
   MetaNetX MNXR53358

5. isoheptadecanoyl-1-acylglycerol-3-phosphate O-acyltransferase, EC 2.3.1.51
   1-isoheptadecanoyl-sn-glycerol 3-phosphate (15-methyl-hexadecanoyl, iso-C17) + fa11coa, Iso-C17:0 CoA Isoheptadecanoyl-CoA → CoA + 1,2-diisoheptadecanoyl-sn-glycerol 3-phosphate (15-methyl-hexadecanoyl, iso-C17)  (cytosol)
   Genes: WKK_RS06095
   MetaNetX MNXR28672

6. isoheptadecanoyl-phosphatidate cytidylyltransferase, EC 2.7.7.41
   CTP + H+ + 1,2-diisoheptadecanoyl-sn-glycerol 3-phosphate (15-methyl-hexadecanoyl, iso-C17) → CDP-1,2-diisoheptadecanoylglycerol (15-methyl-hexadecanoyl, iso-C17) + Diphosphate  (cytosol)
   Genes: WKK_RS04885
   MetaNetX MNXR80501

7. isoheptadecanoyl-CDPdiacylglycerolsn-glycerol-3-phosphate 3-phosphatidyltransferase, EC 2.7.8.5
   CDP-1,2-diisoheptadecanoylglycerol (15-methyl-hexadecanoyl, iso-C17) + Glycerol 3-phosphate → CMP + H+ + Phosphatidylglycerophosphate (15-methyl-hexadecanoyl, iso-C17)  (cytosol)
   Genes: pgsA
   MetaNetX MNXR28716

8. isoheptadecanoyl-Phosphatidylglycerophosphate phosphohydrolase, EC 3.1.3.27
   H2O + Phosphatidylglycerophosphate (15-methyl-hexadecanoyl, iso-C17) → Phosphatidylglycerol (15-methyl-hexadecanoyl, iso-C17) + phosphate  (cytosol)
   MetaNetX MNXR28722

9. isoheptadecanoyl-cardiolipin synthase, EC 2.7.8.-
   2 Phosphatidylglycerol (15-methyl-hexadecanoyl, iso-C17) ⇌ cardiolipin (15-methyl-hexadecanoyl, iso-C17) + Glycerol  (cytosol)
   Genes: cls
   MetaNetX MNXR80556

10. myristoyl-cardiolipin synthase, EC 2.7.8.-
   2 Phosphatidylglycerol (ditetradecanoyl, n-C14:0) ⇌ cardiolipin (tetratetradecanoyl, n-C14:0) + Glycerol  (cytosol)
   Genes: cls
   MetaNetX MNXR94338

11. palmitoyl-cardiolipin synthase, EC 2.7.8.-
   2 Phosphatidylglycerol (dihexadecanoyl, n-C16:0) ⇌ cardiolipin (tetrahexadecanoyl, n-C16:0) + Glycerol  (cytosol)
   Genes: cls
   MetaNetX MNXR80553

12. stearoyl-cardiolipin synthase, EC 2.7.8.-
   2 Phosphatidylglycerol (dioctadecanoyl, n-C18:0) ⇌ cardiolipin (tetraoctadecanoyl, n-C18:0) + Glycerol  (cytosol)
   Genes: cls
   MetaNetX MNXR80555

13. anteisopentadecanoyl-cardiolipin synthase, EC 2.7.8.-
   2 Phosphatidylglycerol (12-methyl-tetradecanoyl, anteiso-C15) ⇌ cardiolipin (12-methyl-tetradecanoyl, anteiso-C15) + Glycerol  (cytosol)
   Genes: cls
   MetaNetX MNXR80560

14. anteisoheptadecanoyl-cardiolipin synthase, EC 2.7.8.-
   2 Phosphatidylglycerol (14-methyl-hexadecanoyl, anteiso-C17) ⇌ cardiolipin (14-methyl-hexadecanoyl, anteiso-C17) + Glycerol  (cytosol)
   Genes: cls
   MetaNetX MNXR80557

15. isotetradecanoyl-cardiolipin synthase, EC 2.7.8.-
   2 Phosphatidylglycerol (12-methyltridecanoyl, iso-C14) ⇌ cardiolipin (12-methyl-tridecanoyl, iso-C14) + Glycerol  (cytosol)
   Genes: cls
   MetaNetX MNXR80558

16. isopentadecanoyl-cardiolipin synthase, EC 2.7.8.-
   2 Phosphatidylglycerol (13-methyltetradecanoyl, iso-C15) ⇌ cardiolipin (13-methyl-tetradecanoyl, iso-C15) + Glycerol  (cytosol)
   Genes: cls
   MetaNetX MNXR80559

17. isohexadecanoyl-cardiolipin synthase, EC 2.7.8.-
   2 Phosphatidylglycerol (14-methylpentadecanoyl, iso-C16) ⇌ cardiolipin (14-methyl-pentadecanoyl, iso-C16) + Glycerol  (cytosol)
   Genes: cls
   MetaNetX MNXR80561

18. Glycerol Kinase, EC 2.7.1.30
   ATP + Glycerol → ADP + Glycerol 3-phosphate + H+  (cytosol)
   Genes: glpK or glpK
   Rhea 21647; KEGG R00847; MetaNetX MNXR100348

19. glycerol-3-phosphate acyltransferase (C12:0), EC 2.3.1.15
   Dodecanoyl-ACP (n-C12:0ACP) + Glycerol 3-phosphate → 1-acyl-sn-glycerol 3-phosphate(2-) + acyl carrier protein  (cytosol)
   Genes: plsX and plsY
   MetaNetX MNXR55513

20. 1-tetradecanoyl-sn-glycerol 3-phosphate O-acyltransferase (n-C12:0), EC 2.3.1.51
   1-acyl-sn-glycerol 3-phosphate(2-) + Dodecanoyl-ACP (n-C12:0ACP) → acyl carrier protein + 1,2-didodecanoyl-sn-glycerol 3-phosphate  (cytosol)
   Genes: WKK_RS06095
   MetaNetX MNXR68311

21. CDP-diacylglycerol synthetase (n-C12:0), EC 2.7.7.41
   CTP + H+ + 1,2-didodecanoyl-sn-glycerol 3-phosphate → CDP-1,2-didodecanoylglycerol + Diphosphate  (cytosol)
   Genes: WKK_RS04885
   MetaNetX MNXR68647

22. Phosphatidylglycerol synthase (n-C12:0), EC 2.7.8.5
   CDP-1,2-didodecanoylglycerol + Glycerol 3-phosphate → CMP + H+ + Phosphatidylglycerophosphate (didodecanoyl, n-C12:0)  (cytosol)
   Genes: pgsA
   MetaNetX MNXR69692

23. glycerol-3-phosphate acyltransferase (C14:0), EC 2.3.1.15
   Glycerol 3-phosphate + Myristoyl-ACP (n-C14:0ACP) → 1-tetradecanoyl-sn-glycerol 3-phosphate + acyl carrier protein  (cytosol)
   Genes: plsY and plsX
   MetaNetX MNXR69065

24. myristoyl-1-acylglycerol-3-phosphate O-acyltransferase, EC 2.3.1.51
   1-tetradecanoyl-sn-glycerol 3-phosphate + Tetradecanoyl-CoA (n-C14:0CoA) → CoA + 1,2-ditetradecanoyl-sn-glycerol 3-phosphate  (cytosol)
   Genes: WKK_RS06095
   MetaNetX MNXR94333

25. CDP-diacylglycerol synthetase (n-C14:0), EC 2.7.7.41
   CTP + H+ + 1,2-ditetradecanoyl-sn-glycerol 3-phosphate → CDP-1,2-ditetradecanoylglycerol + Diphosphate  (cytosol)
   Genes: WKK_RS04885
   MetaNetX MNXR82152

26. Phosphatidylglycerol synthase (n-C14:0), EC 2.7.8.5
   CDP-1,2-ditetradecanoylglycerol + Glycerol 3-phosphate → CMP + H+ + Phosphatidylglycerophosphate (ditetradecanoyl, n-C14:0)  (cytosol)
   Genes: pgsA
   MetaNetX MNXR69693

27. 1-tetradecanoyl-sn-glycerol 3-phosphate O-acyltransferase (n-C14:0), EC 2.3.1.51
   1-tetradecanoyl-sn-glycerol 3-phosphate + Myristoyl-ACP (n-C14:0ACP) → acyl carrier protein + 1,2-ditetradecanoyl-sn-glycerol 3-phosphate  (cytosol)
   Genes: WKK_RS06095
   MetaNetX MNXR81582

28. glycerol-3-phosphate acyltransferase (C14:1), EC 2.3.1.15
   Glycerol 3-phosphate + cis-tetradec-7-enoyl-[acyl-carrier protein] (n-C14:1) → 1-tetradec-7-enoyl-sn-glycerol 3-phosphate + acyl carrier protein  (cytosol)
   Genes: plsY and plsX
   MetaNetX MNXR69066

29. 1-tetradec-7-enoyl-sn-glycerol 3-phosphate O-acyltransferase (n-C14:1), EC 2.3.1.51
   1-tetradec-7-enoyl-sn-glycerol 3-phosphate + cis-tetradec-7-enoyl-[acyl-carrier protein] (n-C14:1) → acyl carrier protein + 1,2-ditetradec-7-enoyl-sn-glycerol 3-phosphate  (cytosol)
   Genes: WKK_RS06095
   MetaNetX MNXR68313

30. CDP-diacylglycerol synthetase (n-C14:1), EC 2.7.7.41
   CTP + H+ + 1,2-ditetradec-7-enoyl-sn-glycerol 3-phosphate → CDP-1,2-ditetradec-7-enoylglycerol + Diphosphate  (cytosol)
   Genes: WKK_RS04885
   MetaNetX MNXR68649

31. Phosphatidylglycerol synthase (n-C14:1), EC 2.7.8.5
   CDP-1,2-ditetradec-7-enoylglycerol + Glycerol 3-phosphate → CMP + H+ + Phosphatidylglycerophosphate (ditetradec-7-enoyl, n-C14:1)  (cytosol)
   Genes: pgsA
   MetaNetX MNXR69694

32. glycerol-3-phosphate acyltransferase (C16:0), EC 2.3.1.15
   Glycerol 3-phosphate + Palmitoyl-ACP (n-C16:0ACP) → 1-hexadecanoyl-sn-glycerol 3-phosphate + acyl carrier protein  (cytosol)
   Genes: plsY and plsX
   MetaNetX MNXR69067

33. palmitoyl-1-acylglycerol-3-phosphate O-acyltransferase, EC 2.3.1.51
   1-hexadecanoyl-sn-glycerol 3-phosphate + Palmitoyl-CoA (n-C16:0CoA) → CoA + 1,2-dihexadecanoyl-sn-glycerol 3-phosphate  (cytosol)
   Genes: WKK_RS06095
   MetaNetX MNXR94332

34. CDP-diacylglycerol synthetase (n-C16:0), EC 2.7.7.41
   CTP + H+ + 1,2-dihexadecanoyl-sn-glycerol 3-phosphate → CDP-1,2-dihexadecanoylglycerol + Diphosphate  (cytosol)
   Genes: WKK_RS04885
   MetaNetX MNXR82153

35. Phosphatidylglycerol synthase (n-C16:0), EC 2.7.8.5
   CDP-1,2-dihexadecanoylglycerol + Glycerol 3-phosphate → CMP + H+ + Phosphatidylglycerophosphate (dihexadecanoyl, n-C16:0)  (cytosol)
   Genes: pgsA
   MetaNetX MNXR69695

36. 1-hexadecanoyl-sn-glycerol 3-phosphate O-acyltransferase (n-C16:0), EC 2.3.1.51
   1-hexadecanoyl-sn-glycerol 3-phosphate + Palmitoyl-ACP (n-C16:0ACP) → acyl carrier protein + 1,2-dihexadecanoyl-sn-glycerol 3-phosphate  (cytosol)
   Genes: WKK_RS06095
   MetaNetX MNXR81583

37. glycerol-3-phosphate acyltransferase (C16:1), EC 2.3.1.15
   Glycerol 3-phosphate + cis-hexadec-9-enoyl-[acyl-carrier protein] (n-C16:1) → 1-hexadec-9-enoyl-sn-glycerol 3-phosphate + acyl carrier protein  (cytosol)
   Genes: plsY and plsX
   MetaNetX MNXR82925

38. 1-hexadec-7-enoyl-sn-glycerol 3-phosphate O-acyltransferase (n-C16:1), EC 2.3.1.51
   1-hexadec-9-enoyl-sn-glycerol 3-phosphate + cis-hexadec-9-enoyl-[acyl-carrier protein] (n-C16:1) → acyl carrier protein + 1,2-dihexadec-9-enoyl-sn-glycerol 3-phosphate  (cytosol)
   Genes: WKK_RS06095
   MetaNetX MNXR81585

39. CDP-diacylglycerol synthetase (n-C16:1), EC 2.7.7.41
   CTP + H+ + 1,2-dihexadec-9-enoyl-sn-glycerol 3-phosphate → CDP-1,2-dihexadec-9-enoylglycerol + Diphosphate  (cytosol)
   Genes: WKK_RS04885
   MetaNetX MNXR68652

40. Phosphatidylglycerol synthase (n-C16:1), EC 2.7.8.5
   CDP-1,2-dihexadec-9-enoylglycerol + Glycerol 3-phosphate → CMP + H+ + Phosphatidylglycerophosphate (dihexadec-9-enoyl, n-C16:1)  (cytosol)
   Genes: pgsA
   MetaNetX MNXR69697

41. glycerol-3-phosphate acyltransferase (C18:0), EC 2.3.1.15
   Glycerol 3-phosphate + Octadecanoyl-ACP (n-C18:0ACP) → 1-octadecanoyl-sn-glycerol 3-phosphate + acyl carrier protein  (cytosol)
   Genes: plsY and plsX
   MetaNetX MNXR82926

42. stearoyl-1-acylglycerol-3-phosphate O-acyltransferase, EC 2.3.1.51
   1-octadecanoyl-sn-glycerol 3-phosphate + Stearoyl-CoA (n-C18:0CoA) → CoA + 1,2-dioctadecanoyl-sn-glycerol 3-phosphate  (cytosol)
   Genes: WKK_RS06095
   MetaNetX MNXR94334

43. CDP-diacylglycerol synthetase (n-C18:0), EC 2.7.7.41
   CTP + H+ + 1,2-dioctadecanoyl-sn-glycerol 3-phosphate → CDP-1,2-dioctadecanoylglycerol + Diphosphate  (cytosol)
   Genes: WKK_RS04885
   MetaNetX MNXR82154

44. Phosphatidylglycerol synthase (n-C18:0), EC 2.7.8.5
   CDP-1,2-dioctadecanoylglycerol + Glycerol 3-phosphate → CMP + H+ + Phosphatidylglycerophosphate (dioctadecanoyl, n-C18:0)  (cytosol)
   Genes: pgsA
   MetaNetX MNXR69698

45. phosphatidylglycerol phosphate phosphatase (n-C18:0), EC 3.1.3.27
   H2O + Phosphatidylglycerophosphate (dioctadecanoyl, n-C18:0) → Phosphatidylglycerol (dioctadecanoyl, n-C18:0) + phosphate  (cytosol)
   MetaNetX MNXR69686

46. Phosphatidylserine syntase (n-C18:0), EC 2.7.8.8
   CDP-1,2-dioctadecanoylglycerol + L-serine → CMP + H+ + phosphatidylserine (dioctadecanoyl, n-C18:0)  (cytosol)
   MetaNetX MNXR69817

47. Phosphatidylserine decarboxylase (n-C18:0), EC 4.1.1.65
   H+ + phosphatidylserine (dioctadecanoyl, n-C18:0) → CO2 + phosphatidylethanolamine (dioctadecanoyl, n-C18:0)  (cytosol)
   MetaNetX MNXR69806

48. 1-octadecanoyl-sn-glycerol 3-phosphate O-acyltransferase (n-C18:0), EC 2.3.1.51
   1-octadecanoyl-sn-glycerol 3-phosphate + Octadecanoyl-ACP (n-C18:0ACP) → acyl carrier protein + 1,2-dioctadecanoyl-sn-glycerol 3-phosphate  (cytosol)
   Genes: WKK_RS06095
   MetaNetX MNXR81586

49. glycerol-3-phosphate acyltransferase (C18:1), EC 2.3.1.15
   Glycerol 3-phosphate + cis-octadec-11-enoyl-[acyl-carrier protein] (n-C18:1) → 1-octadec-11-enoyl-sn-glycerol 3-phosphate + acyl carrier protein  (cytosol)
   Genes: plsY and plsX
   MetaNetX MNXR82928

50. 1-octadec-7-enoyl-sn-glycerol 3-phosphate O-acyltransferase (n-C18:1), EC 2.3.1.51
   1-octadec-11-enoyl-sn-glycerol 3-phosphate + cis-octadec-11-enoyl-[acyl-carrier protein] (n-C18:1) → acyl carrier protein + 1,2-dioctadec-11-enoyl-sn-glycerol 3-phosphate  (cytosol)
   Genes: WKK_RS06095
   MetaNetX MNXR81588

51. CDP-diacylglycerol synthetase (n-C18:1), EC 2.7.7.41
   CTP + H+ + 1,2-dioctadec-11-enoyl-sn-glycerol 3-phosphate → CDP-1,2-dioctadec-11-enoylglycerol + Diphosphate  (cytosol)
   Genes: WKK_RS04885
   MetaNetX MNXR68654

52. Phosphatidylglycerol synthase (n-C18:1), EC 2.7.8.5
   CDP-1,2-dioctadec-11-enoylglycerol + Glycerol 3-phosphate → CMP + H+ + Phosphatidylglycerophosphate (dioctadec-11-enoyl, n-C18:1)  (cytosol)
   Genes: pgsA
   MetaNetX MNXR69699

53. anteisopentadecanoyl-glycerol-3-phosphate O-acyltransferase, EC 2.3.1.15
   fa4coa,Anteiso-C15:0 CoA Anteisopentadecanoyl-CoA + Glycerol 3-phosphate + H+ → 1-anteisopentadecanoyl-sn-glycerol 3-phosphate (12-methyl-tetradecanoyl, anteiso-C15) + CoA  (cytosol)
   Genes: plsX and plsY
   MetaNetX MNXR28666

54. anteisopentadecanoyl-1-acylglycerol-3-phosphate O-acyltransferase, EC 2.3.1.51
   1-anteisopentadecanoyl-sn-glycerol 3-phosphate (12-methyl-tetradecanoyl, anteiso-C15) + fa4coa,Anteiso-C15:0 CoA Anteisopentadecanoyl-CoA → CoA + H+ + 1,2-dianteisopentadecanoyl-sn-glycerol 3-phosphate (12-methyl-tetradecanoyl, anteiso-C15)  (cytosol)
   Genes: WKK_RS06095
   MetaNetX MNXR28675

55. anteisopentadecanoyl-phosphatidate cytidylyltransferase, EC 2.7.7.41
   CTP + H+ + 1,2-dianteisopentadecanoyl-sn-glycerol 3-phosphate (12-methyl-tetradecanoyl, anteiso-C15) → CDP-1,2-dianteisopentadecanoylglycerol (12-methyl-tetradecanoyl, anteiso-C15) + Diphosphate  (cytosol)
   Genes: WKK_RS04885
   MetaNetX MNXR80505

56. anteisopentadecanoyl-CDPdiacylglycerolsn-glycerol-3-phosphate 3-phosphatidyltransferase, EC 2.7.8.5
   CDP-1,2-dianteisopentadecanoylglycerol (12-methyl-tetradecanoyl, anteiso-C15) + Glycerol 3-phosphate → CMP + H+ + Phosphatidylglycerophosphate (12-methyl-tetradecanoyl, anteiso-C15)  (cytosol)
   Genes: pgsA
   MetaNetX MNXR28720

57. anteisoheptadecanoyl-glycerol-3-phosphate O-acyltransferase, EC 2.3.1.15
   fa12coa,Anteiso-C17:0 CoA Anteisoheptadecanoyl-CoA + Glycerol 3-phosphate → 1-anteisoheptadecanoyl-sn-glycerol 3-phosphate (14-methyl-hexadecanoyl, anteiso-C17) + CoA  (cytosol)
   Genes: plsX and plsY
   MetaNetX MNXR28663

58. anteisoheptadecanoyl-1-acylglycerol-3-phosphate O-acyltransferase, EC 2.3.1.51
   1-anteisoheptadecanoyl-sn-glycerol 3-phosphate (14-methyl-hexadecanoyl, anteiso-C17) + fa12coa,Anteiso-C17:0 CoA Anteisoheptadecanoyl-CoA → CoA + 1,2-dianteisoheptadecanoyl-sn-glycerol 3-phosphate (14-methyl-hexadecanoyl, anteiso-C17)  (cytosol)
   Genes: WKK_RS06095
   MetaNetX MNXR28671

59. anteisoheptadecanoyl-phosphatidate cytidylyltransferase, EC 2.7.7.41
   CTP + H+ + 1,2-dianteisoheptadecanoyl-sn-glycerol 3-phosphate (14-methyl-hexadecanoyl, anteiso-C17) → CDP-1,2-dianteisoheptadecanoylglycerol (14-methyl-hexadecanoyl, anteiso-C17) + Diphosphate  (cytosol)
   Genes: WKK_RS04885
   MetaNetX MNXR80502

60. anteisoheptadecanoyl-CDPdiacylglycerolsn-glycerol-3-phosphate 3-phosphatidyltransferase, EC 2.7.8.5
   CDP-1,2-dianteisoheptadecanoylglycerol (14-methyl-hexadecanoyl, anteiso-C17) + Glycerol 3-phosphate → CMP + H+ + Phosphatidylglycerophosphate (14-methyl-hexadecanoyl, anteiso-C17)  (cytosol)
   Genes: pgsA
   MetaNetX MNXR28717

61. anteisoheptadecanoyl-Phosphatidylglycerophosphate phosphohydrolase, EC 3.1.3.27
   H2O + Phosphatidylglycerophosphate (14-methyl-hexadecanoyl, anteiso-C17) → Phosphatidylglycerol (14-methyl-hexadecanoyl, anteiso-C17) + phosphate  (cytosol)
   MetaNetX MNXR28723

62. anteisoheptadecanoyl-CDPdiacylglycerol-serine O-phosphatidyltransferase, EC 2.7.8.8
   CDP-1,2-dianteisoheptadecanoylglycerol (14-methyl-hexadecanoyl, anteiso-C17) + L-serine → CMP + H+ + Phosphatidylserine (14-methyl-hexadecanoyl, anteiso-C17)  (cytosol)
   MetaNetX MNXR28684

63. anteisoheptadecanoyl-phosphatidylserine decarboxylase, EC 4.1.1.65
   H+ + Phosphatidylserine (14-methyl-hexadecanoyl, anteiso-C17) → CO2 + Phosphatidylethanolamine (14-methyl-hexadecanoyl, anteiso-C17)  (cytosol)
   MetaNetX MNXR28690

64. isotetradecanoyl-glycerol-3-phosphate O-acyltransferase, EC 2.3.1.15
   Glycerol 3-phosphate + H+ + fa1coa,Iso-C14:0 CoA Isotetradecanoyl-CoA → 1-isotetradecanoyl-sn-glycerol 3-phosphate (12-methyl-tridecanoyl, iso-C14) + CoA  (cytosol)
   Genes: plsX and plsY
   MetaNetX MNXR28664

65. isotetradecanoyl-1-acylglycerol-3-phosphate O-acyltransferase, EC 2.3.1.51
   1-isotetradecanoyl-sn-glycerol 3-phosphate (12-methyl-tridecanoyl, iso-C14) + fa1coa,Iso-C14:0 CoA Isotetradecanoyl-CoA → CoA + H+ + 1,2-diisotetradecanoyl-sn-glycerol 3-phosphate (12-methyl-tridecanoyl, iso-C14)  (cytosol)
   Genes: WKK_RS06095
   MetaNetX MNXR28673

66. isotetradecanoyl-phosphatidate cytidylyltransferase, EC 2.7.7.41
   CTP + H+ + 1,2-diisotetradecanoyl-sn-glycerol 3-phosphate (12-methyl-tridecanoyl, iso-C14) → CDP-1,2-diisotetradecanoylglycerol (12-methyl-tridecanoyl, iso-C14) + Diphosphate  (cytosol)
   Genes: WKK_RS04885
   MetaNetX MNXR80503

67. isotetradecanoyl-CDPdiacylglycerolsn-glycerol-3-phosphate 3-phosphatidyltransferase, EC 2.7.8.5
   CDP-1,2-diisotetradecanoylglycerol (12-methyl-tridecanoyl, iso-C14) + Glycerol 3-phosphate → CMP + H+ + Phosphatidylglycerophosphate (12-methyltridecanoyl, iso-C14)  (cytosol)
   Genes: pgsA
   MetaNetX MNXR28718

68. isopentadecanoyl-glycerol-3-phosphate O-acyltransferase, EC 2.3.1.15
   Glycerol 3-phosphate + H+ + fa3coa,Iso-C15:0 CoA Isopentadecanoyl-CoA → 1-isopentadecanoyl-sn-glycerol 3-phosphate (13-methyl-tetradecanoyl, iso-C15) + CoA  (cytosol)
   Genes: plsY and plsX
   MetaNetX MNXR28665

69. isopentadecanoyl-1-acylglycerol-3-phosphate O-acyltransferase, EC 2.3.1.51
   1-isopentadecanoyl-sn-glycerol 3-phosphate (13-methyl-tetradecanoyl, iso-C15) + fa3coa,Iso-C15:0 CoA Isopentadecanoyl-CoA → CoA + H+ + 1,2-diisopentadecanoyl-sn-glycerol 3-phosphate (13-methyl-tetradecanoyl, iso-C15)  (cytosol)
   Genes: WKK_RS06095
   MetaNetX MNXR28674

70. isopentadecanoyl-phosphatidate cytidylyltransferase, EC 2.7.7.41
   CTP + H+ + 1,2-diisopentadecanoyl-sn-glycerol 3-phosphate (13-methyl-tetradecanoyl, iso-C15) → CDP-1,2-diisopentadecanoylglycerol (13-methyl-tetradecanoyl, iso-C15) + Diphosphate  (cytosol)
   Genes: WKK_RS04885
   MetaNetX MNXR80504

71. isopentadecanoyl-CDPdiacylglycerolsn-glycerol-3-phosphate 3-phosphatidyltransferase, EC 2.7.8.5
   CDP-1,2-diisopentadecanoylglycerol (13-methyl-tetradecanoyl, iso-C15) + Glycerol 3-phosphate → CMP + H+ + Phosphatidylglycerophosphate (13-methyltetradecanoyl, iso-C15)  (cytosol)
   Genes: pgsA
   MetaNetX MNXR28719

72. isohexadecanoyl-glycerol-3-phosphate O-acyltransferase, EC 2.3.1.15
   Glycerol 3-phosphate + H+ + fa6coa,Iso-C16:0 CoA Isohexadecanoyl-CoA → 1-isohexadecanoyl-sn-glycerol 3-phosphate (14-methyl-pentadecanoyl, iso-C16) + CoA  (cytosol)
   Genes: plsY and plsX
   MetaNetX MNXR28667

73. isohexadecanoyl-1-acylglycerol-3-phosphate O-acyltransferase, EC 2.3.1.51
   1-isohexadecanoyl-sn-glycerol 3-phosphate (14-methyl-pentadecanoyl, iso-C16) + fa6coa,Iso-C16:0 CoA Isohexadecanoyl-CoA → CoA + H+ + 1,2-diisohexadecanoyl-sn-glycerol 3-phosphate (14-methyl-pentadecanoyl, iso-C16)  (cytosol)
   Genes: WKK_RS06095
   MetaNetX MNXR28676

74. isohexadecanoyl-phosphatidate cytidylyltransferase, EC 2.7.7.41
   CTP + H+ + 1,2-diisohexadecanoyl-sn-glycerol 3-phosphate (14-methyl-pentadecanoyl, iso-C16) → CDP-1,2-diisohexadecanoylglycerol (14-methyl-pentadecanoyl, iso-C16) + Diphosphate  (cytosol)
   Genes: WKK_RS04885
   MetaNetX MNXR80506

75. isohexadecanoyl-CDPdiacylglycerolsn-glycerol-3-phosphate 3-phosphatidyltransferase, EC 2.7.8.5
   CDP-1,2-diisohexadecanoylglycerol (14-methyl-pentadecanoyl, iso-C16) + Glycerol 3-phosphate → CMP + H+ + Phosphatidylglycerophosphate (14-methylpentadecanoyl, iso-C16)  (cytosol)
   Genes: pgsA
   MetaNetX MNXR28721

76. isoheptadecanoyl-glycerol-3-phosphate O-acyltransferase, EC 2.3.1.15
   Glycerol 3-phosphate + fa11coa, Iso-C17:0 CoA Isoheptadecanoyl-CoA → 1-isoheptadecanoyl-sn-glycerol 3-phosphate (15-methyl-hexadecanoyl, iso-C17) + CoA  (cytosol)
   Genes: plsY and plsX
   MetaNetX MNXR28662

77. glycerol-3-phosphate cytidylyltransferase, EC 2.7.7.39
   CTP + Glycerol 3-phosphate + H+ → CDPglycerol + Diphosphate  (cytosol)
   MetaNetX MNXR99874

78. Glycerol-3-Phosphate Dehydrogenase (NAD), EC 1.1.1.94
   Glycerol 3-phosphate + NAD+ ⇌ Dihydroxyacetone phosphate + H+ + NADH  (cytosol)
   Genes: WKK_RS05265
   MetaNetX MNXR2438

79. glycerol-3-phosphate dehydrogenase (NADP), EC 1.1.1.94
   Glycerol 3-phosphate + NADP+ → Dihydroxyacetone phosphate + H+ + NADPH  (cytosol)
   Genes: WKK_RS05265
   Rhea 11099; KEGG R00844; MetaNetX MNXR99877

80. isoheptadecanoyl-CDPdiacylglycerol-serine O-phosphatidyltransferase, EC 2.7.8.8
   CDP-1,2-diisoheptadecanoylglycerol (15-methyl-hexadecanoyl, iso-C17) + L-serine → CMP + H+ + Phosphatidylserine (15-methyl-hexadecanoyl, iso-C17)  (cytosol)
   MetaNetX MNXR28683

81. isoheptadecanoyl-phosphatidylserine decarboxylase, EC 4.1.1.65
   H+ + Phosphatidylserine (15-methyl-hexadecanoyl, iso-C17) → CO2 + Phosphatidylethanolamine (15-methyl-hexadecanoyl, iso-C17)  (cytosol)
   MetaNetX MNXR28689

82. diacylglycerol kinase (n-C12:0), EC 2.7.1.107
   1,2-Diacyl-sn-glycerol (didodecanoyl, n-C12:0) + ATP → ADP + H+ + 1,2-didodecanoyl-sn-glycerol 3-phosphate  (cytosol)
   Genes: WKK_RS05945
   MetaNetX MNXR94179

83. diacylglycerol kinase (n-C14:0), EC 2.7.1.107
   1,2-Diacyl-sn-glycerol (ditetradecanoyl, n-C14:0) + ATP → ADP + H+ + 1,2-ditetradecanoyl-sn-glycerol 3-phosphate  (cytosol)
   Genes: WKK_RS05945
   MetaNetX MNXR94180

84. diacylglycerol kinase (n-C14:1), EC 2.7.1.107
   1,2-Diacyl-sn-glycerol (ditetradec-7-enoyl, n-C14:1) + ATP → ADP + H+ + 1,2-ditetradec-7-enoyl-sn-glycerol 3-phosphate  (cytosol)
   Genes: WKK_RS05945
   MetaNetX MNXR94181

85. diacylglycerol kinase (n-C16:0), EC 2.7.1.107
   1,2-Diacyl-sn-glycerol (dihexadecanoyl, n-C16:0) + ATP → ADP + H+ + 1,2-dihexadecanoyl-sn-glycerol 3-phosphate  (cytosol)
   Genes: WKK_RS05945
   MetaNetX MNXR82117

86. diacylglycerol kinase (n-C16:1), EC 2.7.1.107
   1,2-Diacyl-sn-glycerol (dihexadec-9-enoyl, n-C16:1) + ATP → ADP + H+ + 1,2-dihexadec-9-enoyl-sn-glycerol 3-phosphate  (cytosol)
   Genes: WKK_RS05945
   MetaNetX MNXR94182

87. diacylglycerol kinase (n-C18:0), EC 2.7.1.107
   1,2-Diacyl-sn-glycerol (dioctadecanoyl, n-C18:0) + ATP → ADP + H+ + 1,2-dioctadecanoyl-sn-glycerol 3-phosphate  (cytosol)
   Genes: WKK_RS05945
   MetaNetX MNXR94183

88. diacylglycerol kinase (n-C18:1), EC 2.7.1.107
   1,2-Diacyl-sn-glycerol (dioctadec-11-enoyl, n-C18:1) + ATP → ADP + H+ + 1,2-dioctadec-11-enoyl-sn-glycerol 3-phosphate  (cytosol)
   Genes: WKK_RS05945
   MetaNetX MNXR94184

89. anteisoheptadecanoyl-Diacylglycerol kinase, EC 2.7.1.107
   1,2-Dianteisoheptadecanoyl-sn-glycerol + ATP → ADP + H+ + 1,2-dianteisoheptadecanoyl-sn-glycerol 3-phosphate (14-methyl-hexadecanoyl, anteiso-C17)  (cytosol)
   Genes: WKK_RS05945
   MetaNetX MNXR28711

90. anteisopentadecanoyl-Diacylglycerol kinase, EC 2.7.1.107
   1,2-Dianteisopentadecanoyl-sn-glycerol + ATP → ADP + H+ + 1,2-dianteisopentadecanoyl-sn-glycerol 3-phosphate (12-methyl-tetradecanoyl, anteiso-C15)  (cytosol)
   Genes: WKK_RS05945
   MetaNetX MNXR28714

91. isoheptadecanoyl-Diacylglycerol kinase, EC 2.7.1.107
   1,2-Diisoheptadecanoyl-sn-glycerol + ATP → ADP + H+ + 1,2-diisoheptadecanoyl-sn-glycerol 3-phosphate (15-methyl-hexadecanoyl, iso-C17)  (cytosol)
   Genes: WKK_RS05945
   MetaNetX MNXR28710

92. isohexadecanoyl-Diacylglycerol kinase, EC 2.7.1.107
   1,2-Diisohexadecanoyl-sn-glycerol + ATP → ADP + H+ + 1,2-diisohexadecanoyl-sn-glycerol 3-phosphate (14-methyl-pentadecanoyl, iso-C16)  (cytosol)
   Genes: WKK_RS05945
   MetaNetX MNXR28715

93. isopentadecanoyl-Diacylglycerol kinase, EC 2.7.1.107
   1,2-Diisopentadecanoyl-sn-glycerol + ATP → ADP + H+ + 1,2-diisopentadecanoyl-sn-glycerol 3-phosphate (13-methyl-tetradecanoyl, iso-C15)  (cytosol)
   Genes: WKK_RS05945
   MetaNetX MNXR28713

94. isotetradecanoyl-Diacylglycerol kinase, EC 2.7.1.107
   1,2-Diisotetradecanoyl-sn-glycerol + ATP → ADP + H+ + 1,2-diisotetradecanoyl-sn-glycerol 3-phosphate (12-methyl-tridecanoyl, iso-C14)  (cytosol)
   Genes: WKK_RS05945
   MetaNetX MNXR28712

95. Malonyl-ACP synthase
   Acetoacetyl-ACP + CO2 + CoA → Acetyl-CoA + H+ + Malonyl-[acyl-carrier protein]  (cytosol)
   MetaNetX MNXR3153

Genes: WKK_RS06095, cls, WKK_RS05945, WKK_RS04885, plsX, plsY, WKK_RS05265, glpK, pgsA

Subsystem: Glycerophospholipid metabolism